Cardiolipin Biosynthesis CL(16:1(11Z)/16:1(11Z)/18:0/22:1(9Z)) (SMP0011807, PW012665)

Organism: Saccharomyces cerevisiae
Category: Metabolic

Description:
The biosynthesis of cardiolipin (CL) begins in the endoplasmic reticulum. Glycerone phosphate interacts with an NADPH resulting in the release of NADP and glycerol 3-phosphate. Glycerol 3-phosphate reacts with glycerol-3-phosphate O-acyltransferase resulting in the release of 1-acyl-sn-glycerol 3-phosphate (lysophosphatidic acid or LysoPA). The resulting compound reacts with an acyl-CoA via lysophosphatidate acyltransferase, resulting in the release of a phosphatidic acid (PA or 1,2-diacyl-sn-glycerol 3-phosphate). Phosphatidic acid is transported to the mitochondrial outer membrane. Once in, it gets transported into the mitochondrial inner membrane. The phosphatidic acid reacts with cytidine triphosphate through a phosphatidate cytidyltransferase resulting in the release of a CDP-diacylglycerol (CDP-DG). The resulting compound reacts with a glycerol 3-phosphate through a CDP-diacylglycerol-glycerol-3-phosphate 3-phosphatidyltransferase resulting in the release of cytidine monophosphate and phosphatidylglycerophosphate (PGP). PGP reacts with phosphatidylglycerophosphatase GEP4 resulting in the release of phosphatidylglycerol (PG). PG reacts with a CDP-DG through a cardiolipin synthase resulting in the release of CL and cytidine monophosphate. Cardiolipin remodelling begins with the removal of an acyl chain to form 1-monolysocardiolipin (1-MLCL) via the lipase Cld1p. This is followed by the enzyme Taz1p transferring an acyl chain from a phospholipid (e.g. phosphatidylcholine) to reform cardiolipin.

Proteins:
Glycerol-3-phosphate O-acyltransferase 2 (GPT2, P36148); Glycerol-3-phosphate O-acyltransferase 1 (SCT1, P32784); acyl-CoA:lyso-phospholipid acyltransferase (ALE1, Q08548); Probable 1-acyl-sn-glycerol-3-phosphate acyltransferase (SLC1, P33333); Lipase 4 (TGL4, P36165); Lysophosphatidic acid:oleoyl-CoA acyltransferase 1 (LOA1, Q06508); Lipase 5 (TGL5, Q12043); CDP-diacylglycerol--glycerol-3-phosphate 3-phosphatidyltransferase (PGS1, P25578); Phosphatidate cytidylyltransferase, mitochondrial (TAM41, P53230); Phosphatidylglycerophosphatase GEP4, mitochondrial (GEP4, P38812); Protein UPS1, mitochondrial (UPS1, Q05776); Mitochondrial distribution and morphology protein 34 (MDM34, P53083); Phosphatidate cytidylyltransferase (CDS1, P38221); Mitochondrial distribution and morphology protein 35 (MDM35, O60200); Maintenance of mitochondrial morphology protein 1 (MMM1, P41800); Mitochondrial distribution and morphology protein 10 (MDM10, P18409); Mitochondrial distribution and morphology protein 12 (MDM12, Q92328); Cardiolipin synthase (CMP-forming) (CRD1, Q07560); lipase Cldp1 (CENPK1137D_3078, N1P9W4); transacylase Taz1p (CENPK1137D_1833, N1NWI7)

Metabolites:
(2E)-Hexadecenoyl-CoA; 1-MLCL(0:0/16:0/16:0/16:0); 1-palmitoylglycerol 3-phosphate; 2-MLCL(16:0/16:0/16:0/0:0); CDP-DG(16:1(11Z)/16:1(11Z)); CDP-DG(18:0/22:1(9Z)); CL(16:1(11Z)/16:1(11Z)/18:0/22:1(9Z)); Coenzyme A; Cytidine monophosphate; Cytidine triphosphate; Glycerol 3-phosphate; Glycerone phosphate; Hydrogen Ion; NADP; NADPH; PA(16:1(11Z)/16:1(11Z)); PG(16:1(11Z)/16:1(11Z)); PGP(16:1(11Z)/16:1(11Z)); Palmityl-CoA; Phosphate; Pyrophosphate; Water

Reactions:
1. Hydrogen Ion + Glycerone phosphate + NADPH => NADP + Glycerol 3-phosphate
2. (2E)-Hexadecenoyl-CoA + Glycerol 3-phosphate => Coenzyme A + 1-palmitoylglycerol 3-phosphate; catalyst: Glycerol-3-phosphate O-acyltransferase (GPT2, SCT1)
3. Palmityl-CoA + 1-palmitoylglycerol 3-phosphate => Coenzyme A + PA(16:1(11Z)/16:1(11Z)); catalyst: oleoyl-CoA: lysophosphatidate acyltransferase (LOA1, ALE1, TGL4, SLC1, TGL5)
4. Transport: PA(16:1(11Z)/16:1(11Z)) [Mitochondrial Outer Membrane] => PA(16:1(11Z)/16:1(11Z)) [Inner Membrane]; transporter: Ups1/Mdm35p heterodimer (UPS1, MDM35)
5. Transport: PA(16:1(11Z)/16:1(11Z)) [Endoplasmic Reticulum] => PA(16:1(11Z)/16:1(11Z)) [Mitochondrial Outer Membrane]; transporter: ERMES COMPLEX (MMM1, MDM12, MDM10, MDM34)
6. Cytidine triphosphate + Hydrogen Ion + PA(16:1(11Z)/16:1(11Z)) => CDP-DG(16:1(11Z)/16:1(11Z)) + Pyrophosphate; catalyst: Phosphatidate cytidylyltransferase (CDS1, TAM41); EC 2.7.7.41
7. CDP-DG(16:1(11Z)/16:1(11Z)) + Glycerol 3-phosphate => Cytidine monophosphate + Hydrogen Ion + PGP(16:1(11Z)/16:1(11Z)); catalyst: CDP-diacylglycerol--glycerol-3-phosphate 3-phosphatidyltransferase (PGS1); EC 2.7.8.5
8. Water + PGP(16:1(11Z)/16:1(11Z)) => PG(16:1(11Z)/16:1(11Z)) + Phosphate; catalyst: Phosphatidylglycerophosphatase GEP4, mitochondrial (GEP4); EC 3.1.3.27
9. CDP-DG(18:0/22:1(9Z)) + PG(16:1(11Z)/16:1(11Z)) => Cytidine monophosphate + Hydrogen Ion + CL(16:1(11Z)/16:1(11Z)/18:0/22:1(9Z)); catalyst: Cardiolipin synthase (CMP-forming) (CRD1); EC 2.7.8.41
10. CL(16:1(11Z)/16:1(11Z)/18:0/22:1(9Z)) => CL(16:1(11Z)/16:1(11Z)/18:0/22:1(9Z)) (the change is not specified)
11. CL(16:1(11Z)/16:1(11Z)/18:0/22:1(9Z)) => 1-MLCL(0:0/16:0/16:0/16:0); catalyst: lipase Cldp1 (CENPK1137D_3078)
12. 1-MLCL(0:0/16:0/16:0/16:0) => 2-MLCL(16:0/16:0/16:0/0:0)
13. 2-MLCL(16:0/16:0/16:0/0:0) => 2-MLCL(16:0/16:0/16:0/0:0) (the change is not specified)
14. 2-MLCL(16:0/16:0/16:0/0:0) => CL(16:1(11Z)/16:1(11Z)/18:0/22:1(9Z)); catalyst: transacylase Taz1p (CENPK1137D_1833)

References:
PMID 24184646